Transport in an organism or community that the file does not name
Subsystem of M_xanthus_model_V3_hdca_ttdca (BondonMickael/M_xanthus-E_coli-Predation), a genome-scale metabolic model of an organism or community that the file does not name. It holds 45 reactions and 77 genes.
The model file names no subsystems; reactions are grouped by the subsystem or pathway that their identifiers have in BiGG, VMH, KEGG or MetaCyc, so a group may be only a fragment of its pathway.

reaction | equation | compartment | EC | gene rule | PMID
rxn05561_c: Transport of dicarboxylates, extracellular [c] | Fumarate [extracellular space] + H+ [extracellular space] → Fumarate [cytosol] + H+ [cytosol] | several | 2.A.56.-.- | MXAN_2970 | - Closed in the default model.
rxn05614_c: L-methionine R-oxide transport via ABC system | ATP [cytosol] + H2O [cytosol] + L-methionine R-oxide [extracellular space] → ADP [cytosol] + H+ [cytosol] + L-methionine R-oxide [cytosol] + Phosphate [cytosol] | several | - | MXAN_0966 and MXAN_0967 | -
rxn11268_c: phosphate ABC transporter permease protein | H+ [cytosol] + PPi [cytosol] → H+ [extracellular space] + PPi [extracellular space] | several | - | MXAN_2280 | -
rxn05647_c: salicin transport via PEP:Pyr PTS | Phosphoenolpyruvate [cytosol] + Salicin [extracellular space] ⇌ Pyruvate [cytosol] + Salicin-6P [cytosol] | several | - | MXAN_6530 | -
rxn05560_c: D-fructose transport via PEP:Pyr PTS | D-Fructose [extracellular space] + Phosphoenolpyruvate [cytosol] ⇌ D-fructose-1-phosphate [cytosol] + Pyruvate [cytosol] | several | - | MXAN_6530 | -
rxn05617_c: mannitol transport via PEP:Pyr PTS | D-Mannitol [extracellular space] + Phosphoenolpyruvate [cytosol] ⇌ D-mannitol-1-phosphate [cytosol] + Pyruvate [cytosol] | several | - | MXAN_6530 | -
rxn05655_c: sucrose transport via PEP:Pyr PTS | Phosphoenolpyruvate [cytosol] + Sucrose [extracellular space] ⇌ Pyruvate [cytosol] + 6-Phosphosucrose [cytosol] | several | - | MXAN_6530 | -
rxn05485_c: N-Acetyl-D-glucosamine transport via PEP:Pyr PTS | N-Acetyl-D-glucosamine [extracellular space] + Phosphoenolpyruvate [cytosol] ⇌ N-Acetyl-D-glucosamine 6-phosphate [cytosol] + Pyruvate [cytosol] | several | - | MXAN_6530 | -
rxn05516_c: Cadmium-translocating P-type ATPase [c] | ATP [cytosol] + Cd2+ [cytosol] + H2O [cytosol] → ADP [cytosol] + Cd2+ [extracellular space] + H+ [cytosol] + Phosphate [cytosol] | several | 3.6.3.46, 3.6.3.3 | MXAN_5794 and MXAN_6281 and MXAN_5984 and MXAN_3415 and MXAN_3421 and MXAN_3422 and MXAN_3423 and MXAN_0979 and MXAN_4270 | -
rxn05517_c: cadminum transport out via antiport | Cd2+ [cytosol] + H+ [extracellular space] + K+ [extracellular space] ⇌ Cd2+ [extracellular space] + H+ [cytosol] + K+ [cytosol] | several | - | MXAN_3382 and MXAN_5264 | -
rxn05298_c: Na+/glutamate symport [c] | L-Glutamate [extracellular space] + Na+ [extracellular space] ⇌ L-Glutamate [cytosol] + Na+ [cytosol] | several | - | MXAN_3877 | -
rxn10481_c: Copper transport via ABC system | ATP [cytosol] + Cu2+ [extracellular space] + H2O [cytosol] → ADP [cytosol] + Cu2+ [cytosol] + H+ [cytosol] + Phosphate [cytosol] | several | - | MXAN_5794 and MXAN_6281 and MXAN_5984 and MXAN_3415 and MXAN_3421 and MXAN_3422 and MXAN_5543 and MXAN_3423 and MXAN_0979 and MXAN_4270 | -
rxn05578_c: glycerol-3-phosphate transport in via proton symport | Glycerol-3-phosphate [extracellular space] + H+ [extracellular space] → Glycerol-3-phosphate [cytosol] + H+ [cytosol] | several | - | MXAN_2663 | - Closed in the default model.
rxn05164_c: ATP phosphohydrolase (polar-amino-acid-importing) [c] | ATP [cytosol] + H2O [cytosol] + L-Histidine [extracellular space] → ADP [cytosol] + H+ [cytosol] + L-Histidine [cytosol] + Phosphate [cytosol] | several | 3.6.3.21 | MXAN_5502 | -
rxn05188_c: ferrichrome transport via ABC system [c] | ATP [cytosol] + Ferrichrome [extracellular space] + H2O [cytosol] → ADP [cytosol] + Ferrichrome [cytosol] + H+ [cytosol] + Phosphate [cytosol] | several | - | MXAN_6569 | -
rxn05193_c: Butyro-betaine ABC transport | Butyro-betaine [extracellular space] + ATP [cytosol] + H2O [cytosol] → Butyro-betaine [cytosol] + ADP [cytosol] + H+ [cytosol] + Phosphate [cytosol] | several | - | MXAN_2251 and MXAN_2250 and MXAN_2249 | -
rxn12848_c: Gly-Cys ABC transporters | ATP [cytosol] + Gly-Cys [extracellular space] + H2O [cytosol] → ADP [cytosol] + Gly-Cys [cytosol] + H+ [cytosol] + Phosphate [cytosol] | several | 3.A.1.5.- | MXAN_4664 and MXAN_4665 | -
rxn05148_c: Heme transport via ABC system [c] | ATP [cytosol] + H2O [cytosol] + Heme [extracellular space] → ADP [cytosol] + H+ [cytosol] + Heme [cytosol] + Phosphate [cytosol] | several | - | (MXAN_3258 and MXAN_3257) or MXAN_3256 | -
rxn05170_c: Maltose-ABC transport | ATP [cytosol] + H2O [cytosol] + Maltose [extracellular space] → ADP [cytosol] + H+ [cytosol] + Maltose [cytosol] + Phosphate [cytosol] | several | 3.6.3.18, 3.6.3.19 | (MXAN_5377 and MXAN_7225) or (MXAN_5378 and MXAN_7295 and MXAN_5379 and MXAN_7294) or MXAN_7293 | -
rxn05181_c: Glycine betaine transport via ABC system [c] | ATP [cytosol] + BET [extracellular space] + H2O [cytosol] → ADP [cytosol] + BET [cytosol] + H+ [cytosol] + Phosphate [cytosol] | several | 3.A.1.12.- | MXAN_2251 and MXAN_2250 and MXAN_2249 | -
rxn05579_c: Glycine betaine transport via proton symport, reversible [c] | BET [extracellular space] + H+ [extracellular space] ⇌ BET [cytosol] + H+ [cytosol] | several | 2.A.1.6.- | MXAN_6841 | -
rxn05195_c: ATP phosphohydrolase (ferric-ion-transporting) [c] | fe3 [extracellular space] + ATP [cytosol] + H2O [cytosol] → fe3 [cytosol] + ADP [cytosol] + H+ [cytosol] + Phosphate [cytosol] | several | 3.6.3.30 | MXAN_0770 | -
rxn05504_c: arsenobetaine transport in via ABC system | ARSENOBETAINE [extracellular space] + ATP [cytosol] + H2O [cytosol] → ADP [cytosol] + ARSENOBETAINE [cytosol] + H+ [cytosol] + Phosphate [cytosol] | several | - | MXAN_2251 and MXAN_2250 and MXAN_2249 | -
rxn05603_c: D-malate transport in via proton symport | H+ [extracellular space] + D-Malate [extracellular space] ⇌ H+ [cytosol] + D-Malate [cytosol] | several | - | MXAN_2970 | -
rxn05651_c: sulfate transport in via proton symport | H+ [extracellular space] + Sulfate [extracellular space] ⇌ H+ [cytosol] + Sulfate [cytosol] | several | 2.A.53.-.- | MXAN_6506 and MXAN_6505 | -
rxn05176_c: thiosulfate transport via ABC system [c] | ATP [cytosol] + H2O [cytosol] + H2S2O3 [extracellular space] → ADP [cytosol] + H+ [cytosol] + Phosphate [cytosol] + H2S2O3 [cytosol] | several | 3.6.3.25 | MXAN_4818 and MXAN_4821 | -
rxn05179_c: nonpolar-amino-acid-transporting ATPase [c] | ATP [cytosol] + H2O [cytosol] + L-Isoleucine [extracellular space] → ADP [cytosol] + H+ [cytosol] + L-Isoleucine [cytosol] + Phosphate [cytosol] | several | 3.6.3.22 | MXAN_6661 and MXAN_1151 and MXAN_1706 and MXAN_1262 and MXAN_6664 and MXAN_1763 and MXAN_6245 and MXAN_6662 and MXAN_6663 and MXAN_5999 | -
rxn05223_c: Biotin ABC transporter | ATP [cytosol] + BIOT [extracellular space] + H2O [cytosol] → ADP [cytosol] + BIOT [cytosol] + H+ [cytosol] + Phosphate [cytosol] | several | - | MXAN_2207 | -
rxn14427_c: Nitrate reductase cytochrome-c type (2 protons translocated) | 2 Cytochrome c2+ [cytosol] + 4 H+ [cytosol] + Nitrate [cytosol] ⇌ 2 Cytochrome c3+ [cytosol] + H2O [cytosol] + 2 H+ [extracellular space] + Nitrite [cytosol] | several | - | MXAN_5559 | -
rxn14415_c: cytochrome-c oxidase (2 protons translocated) [c] | 2 Cytochrome c2+ [cytosol] + 4 H+ [cytosol] + 0.5 O2 [cytosol] ⇌ 2 Cytochrome c3+ [cytosol] + H2O [cytosol] + 2 H+ [extracellular space] | several | - | MXAN_3868 and MXAN_3869 and MXAN_6087 and MXAN_6086 and MXAN_3867 and MXAN_6088 | -
rxn18486_c: ATP phosphohydrolase (disaccharide-importing) | ATP [cytosol] + Chitobiose [extracellular space] + H2O [cytosol] → ADP [cytosol] + Chitobiose [cytosol] + H+ [cytosol] + Phosphate [cytosol] | several | 3.6.3.18 | MXAN_6552 and MXAN_6551 | -
rxn08234_c: chloride (Cl-1) transport via diffusion (extracellular to periplasm) | Cl- [extracellular space] ⇌ Cl- [cytosol] | several | - | MXAN_6307 and MXAN_0978 and MXAN_7465 | -
rxn08350_c: D-lactate transport via proton symport (periplasm) | H+ [extracellular space] + D-Lactate [extracellular space] → H+ [cytosol] + D-Lactate [cytosol] | several | - | - | - Closed in the default model.
rxn08689_c: h2s transport (periplasm) | H2S [cytosol] ⇌ H2S [extracellular space] | several | - | - | -
rxn12666_c: Pyridoxal transport | Pyridoxal [extracellular space] ⇌ Pyridoxal [cytosol] | several | - | - | -
rxn05150_c: zinc transport via ABC system [c] | ATP [cytosol] + H2O [cytosol] + Zn2+ [extracellular space] → ADP [cytosol] + H+ [cytosol] + Phosphate [cytosol] + Zn2+ [cytosol] | several | 3.A.1.15.-, 7.2.2.s | MXAN_2948 and MXAN_0629 and MXAN_2951 and MXAN_7352 | -
rxn05315_c: ZN2t4 | H+ [extracellular space] + K+ [extracellular space] + Zn2+ [cytosol] ⇌ H+ [cytosol] + K+ [cytosol] + Zn2+ [extracellular space] | several | - | MXAN_3382 and MXAN_5264 | -
rxn43657_c: Zn2+:proton symport | H+ [extracellular space] + Zn2+ [extracellular space] → H+ [cytosol] + Zn2+ [cytosol] | several | - | MXAN_4087 and MXAN_5682 | -
rxn05613_c: L-methionine S-oxide transport via ABC system | ATP [cytosol] + H2O [cytosol] + L-Methionine S-oxide [extracellular space] ⇌ ADP [cytosol] + H+ [cytosol] + L-Methionine S-oxide [cytosol] + Phosphate [cytosol] | several | - | MXAN_0966 and MXAN_0967 | -
rxn12603_c: L-Methionine S-oxide transport via proton symport | H+ [cytosol] + L-Methionine S-oxide [cytosol] → H+ [extracellular space] + L-Methionine S-oxide [extracellular space] | several | - | - | -
rxn14419_c: cytochrome-bd oxidase (2 protons translocated) | Cytochrome-bd-red [cytosol] + 4 H+ [cytosol] + 0.5 O2 [cytosol] → Cytochrome-bd-ox [cytosol] + H2O [cytosol] + 2 H+ [extracellular space] | several | - | MXAN_6913 and MXAN_6912 | -
rxn14418_c: cytochrome-bd reductase (ubiquinol: 2 protons) | Cytochrome-bd-ox [cytosol] + Ubiquinol-8 [cytosol] → Cytochrome-bd-red [cytosol] + 2 H+ [extracellular space] + Ubiquinone-8 [cytosol] | several | - | MXAN_6913 and MXAN_6912 | -
rxn14420_c: cytochrome-bd reductase (menaquinol: 2 protons) | Cytochrome-bd-ox [cytosol] + Menaquinol 8 [cytosol] → Cytochrome-bd-red [cytosol] + 2 H+ [extracellular space] + Menaquinone 8 [cytosol] | several | - | MXAN_6913 and MXAN_6912 | -
rxn14426_c: cytochrome oxidase cbb3 (Ubiquinol-8: 2 protons) | Cytochrome-cbb-red [cytosol] + 4 H+ [cytosol] + 0.5 O2 [cytosol] → Cytochrome-cbb-ox [cytosol] + H2O [cytosol] + 2 H+ [extracellular space] | several | - | MXAN_5540 and MXAN_5539 and MXAN_5543 and MXAN_5538 and MXAN_5541 | -
rxn14425_c: cytochrome oxidase cbb3 (Ubiquinol-8: 2 protons) | Cytochrome-cbb-ox [cytosol] + Ubiquinol-8 [cytosol] → Cytochrome-cbb-red [cytosol] + 2 H+ [extracellular space] + Ubiquinone-8 [cytosol] | several | - | MXAN_5540 and MXAN_5539 and MXAN_5543 and MXAN_5538 and MXAN_5541 | -